Lysine degradation in Pseudomonas fluorescens (strain SBW25)
Subsystem of Path2Models BMID000000140434, a genome-scale metabolic model of Pseudomonas fluorescens (strain SBW25). It holds 11 reactions and 33 genes.
The model assigns no subsystems; reactions are grouped by the KEGG pathway of their KEGG reaction, so a group may be only a fragment of its pathway. Arrows are two-way because the pipeline did not curate directions.

1. (S)-3-Hydroxybutanoyl-CoA hydro-lyase, EC 4.2.1.-, 4.2.1.116, 4.2.1.17, 4.2.1.55
   H2O + crotonoyl-CoA(4-) <=> (S)-3-hydroxybutanoyl-CoA(4-)  (intracellular)
   Genes: PFLU1553 or PFLU2777 or PFLU3030 or PFLU4657 or PFLU4661 or MetaCyc_GBYM_1479_MONOMER

2. (S)-3-Hydroxybutanoyl-CoA:NAD+ oxidoreductase, EC 1.1.1.157, 1.1.1.211, 1.1.1.35
   H(+) + NADH(2-) + acetoacetyl-CoA(4-) <=> (S)-3-hydroxybutanoyl-CoA(4-) + NAD(+)  (intracellular)
   Genes: PFLU1553 or PFLU4661 or PFLU5675

3. glutarate-semialdehyde:NAD+ oxidoreductase, EC 1.2.1.20
   2 H(+) + NADH(2-) + glutarate(2-) <=> 5-oxopentanoate + H2O + NAD(+)  (intracellular)
   Genes: PFLU0180

4. 4-Trimethylammoniobutanal:NAD+ 1-oxidoreductase, EC 1.2.1.3, 1.2.1.47
   H2O + NAD(+) + 4-trimethylammoniobutanal <=> 2 H(+) + NADH(2-) + 4-(trimethylammonio)butanoate  (intracellular)
   Genes: PFLU0549 or PFLU0850 or PFLU4056 or PFLU4112 or PFLU5441

5. 4-Trimethylammoniobutanoate,2-oxoglutarate:oxygen oxidoreductase (3-hydroxylating), EC 1.14.11.1
   CO(2) + succinate(2-) + carnitine <=> 2-oxoglutarate + dioxygen + 4-(trimethylammonio)butanoate  (intracellular)
   Genes: PFLU4654

6. 5-Aminopentanoate:2-oxoglutarate aminotransferase, EC 2.6.1.48
   5-oxopentanoate + L-glutamate <=> 2-oxoglutarate + 5-aminopentanoate  (intracellular)
   Genes: PFLU0181

7. Butanoyl-CoA:(acceptor) 2,3-oxidoreductase, EC 1.3.1.44, 1.3.8.1, 1.3.99.2
   H(+) + NADH(2-) + crotonoyl-CoA(4-) <=> butanoyl-CoA + NAD(+)  (intracellular)
   Genes: PFLU0450 or PFLU0837 or PFLU1865 or PFLU3198 or PFLU3475 or PFLU3529 or PFLU3884 or PFLU4574

8. Acetyl-CoA:acetyl-CoA C-acetyltransferase, EC 2.3.1.16, 2.3.1.9
   CoA + acetoacetyl-CoA(4-) <=> 2 acetyl-CoA(4-)  (intracellular)
   Genes: PFLU0655 or PFLU2150 or PFLU3028 or PFLU3297 or PFLU3526 or PFLU4316 or PFLU4662

9. 2-Oxoadipate:lipoamde 2-oxidoreductase(decarboxylating and acceptor-succinylating), EC 1.2.4.2
   2 H(+) + 2-oxoadipate(2-) + Enzyme N6-(lipoyl)lysine <=> CO(2) + [Dihydrolipoyllysine-residue succinyltransferase] S-glutaryldihydrolipoyllysine  (intracellular)
   Genes: PFLU1820

10. Glutaryl-CoA:dihydrolipoamide S-succinyltransferase, EC 2.3.1.61
   dihydrolipoylprotein + glutaryl-CoA(5-) <=> CoA + [Dihydrolipoyllysine-residue succinyltransferase] S-glutaryldihydrolipoyllysine  (intracellular)
   Genes: PFLU1821

11. Glutaryl-CoA:(acceptor) 2,3-oxidoreductase (decarboxylating), EC 1.3.8.6, 1.3.99.7
   CO(2) + crotonoyl-CoA(4-) + a reduced electron-transfer flavoprotein <=> Electron-transferring flavoprotein + glutaryl-CoA(5-)  (intracellular)
   Genes: PFLU0115